Transport reactions in Homo sapiens (part 4 of 21)
Subsystem of blankName (saracardoso/Metabolic_Models), a genome-scale metabolic model of Homo sapiens. It holds 4034 reactions and 586 genes.

502. MAR06300
   arginine [mitochondria] + lysine [cytosol] + H+ [inner mitochondria] => arginine [cytosol] + H+ [mitochondria] + lysine [mitochondria]
   Genes: SLC25A2
   Evidence: PMID 14598172 Closed in the default model.

503. MAR06308
   arginine [cytosol] + ornithine [mitochondria] + H+ [inner mitochondria] => arginine [mitochondria] + H+ [mitochondria] + ornithine [cytosol]
   Genes: SLC25A15 or SLC25A2
   Evidence: PMID 14598172

504. MAR06307
   arginine [mitochondria] + ornithine [cytosol] + H+ [inner mitochondria] => arginine [cytosol] + H+ [mitochondria] + ornithine [mitochondria]
   Genes: SLC25A15 or SLC25A2
   Evidence: PMID 14598172

505. MAR06310
   arginine [cytosol] + histidine [mitochondria] + H+ [inner mitochondria] => arginine [mitochondria] + H+ [mitochondria] + histidine [cytosol]
   Genes: SLC25A2
   Evidence: PMID 14598172 Closed in the default model.

506. MAR06309
   arginine [mitochondria] + H+ [cytosol] + histidine [cytosol] => arginine [cytosol] + H+ [mitochondria] + histidine [mitochondria]
   Genes: SLC25A2
   Evidence: PMID 14598172 Closed in the default model.

507. MAR06312
   arginine [cytosol] + citrulline [mitochondria] + H+ [inner mitochondria] => arginine [mitochondria] + citrulline [cytosol] + H+ [mitochondria]
   Genes: SLC25A2
   Evidence: PMID 14598172 Closed in the default model.

508. MAR06311
   arginine [mitochondria] + citrulline [cytosol] + H+ [cytosol] => arginine [cytosol] + citrulline [mitochondria] + H+ [mitochondria]
   Genes: SLC25A2
   Evidence: PMID 14598172 Closed in the default model.

509. MAR06323
   arginine [cytosol] + H+ [inner mitochondria] => arginine [mitochondria] + H+ [mitochondria]
   Genes: SLC25A15 or SLC25A2
   Evidence: PMID 14598172, 18406340

510. MAR06324
   arginine [mitochondria] + H+ [cytosol] => arginine [cytosol] + H+ [mitochondria]
   Genes: SLC25A15 or SLC25A2
   Evidence: PMID 14598172, 8132483

511. Arginine Mitochondrial Transport via Ornithine Carrier (MAR00079), EC 4.3.2.1
   arginine [cytosol] + H+ [mitochondria] <=> arginine [mitochondria] + H+ [cytosol]
   Genes: SLC25A15 or SLC25A2
   Evidence: PMID 14598172

512. Transport of Glutamine by Y+Lat1 Or Y+Lat2 with Symporter of H (MAR06897)
   arginine [cytosol] + glutamine [extracellular] + H+ [extracellular] => arginine [extracellular] + glutamine [cytosol] + H+ [cytosol]
   Genes: (SLC7A6 and SLC3A2) or (SLC7A7 and SLC3A2)
   Evidence: PMID 11546643, 18195088

513. MAR09592
   arginine [extracellular] + chloride [extracellular] + 2 Na+ [extracellular] => arginine [cytosol] + chloride [cytosol] + 2 Na+ [cytosol]
   Genes: SLC6A9 or SLC6A14 Closed in the default model.

514. Transport of L-Histidine by Y+Lat1 Or Y+Lat2 Transporters (MAR07102)
   arginine [cytosol] + histidine [extracellular] + Na+ [extracellular] => arginine [extracellular] + histidine [cytosol] + Na+ [cytosol]
   Genes: (SLC7A6 and SLC3A2) or (SLC7A7 and SLC3A2)
   Evidence: PMID 11546643, 18195088

515. Arginine Transport by B0At3 (MAR09871)
   arginine [extracellular] + chloride [extracellular] + Na+ [extracellular] => arginine [cytosol] + chloride [cytosol] + Na+ [cytosol]
   Genes: CLTRN and SLC6A18 Closed in the default model.

516. Transport of Histidine by Y+Lat1 Or Y+Lat2 with Symporter of H (MAR07105)
   arginine [cytosol] + H+ [extracellular] + histidine [extracellular] => arginine [extracellular] + H+ [cytosol] + histidine [cytosol]
   Genes: (SLC7A6 and SLC3A2) or (SLC7A7 and SLC3A2)
   Evidence: PMID 11546643, 18195088

517. Putrescine Export via Putrescine/Arginine Exchanger (MAR11804), EC 3.6.3.44
   arginine [extracellular] + putrescine [cytosol] => arginine [cytosol] + putrescine [extracellular]
   Genes: SLC7A7 and SLC3A2

518. Transport of Leucine by Y+Lat1 Or Y+Lat2 with Symporter of H (MAR07151)
   arginine [cytosol] + H+ [extracellular] + leucine [extracellular] => arginine [extracellular] + H+ [cytosol] + leucine [cytosol]
   Genes: (SLC7A6 and SLC3A2) or (SLC7A7 and SLC3A2)
   Evidence: PMID 11546643, 18195088

519. Transport by Y+Lat-2 into Extracellular Space (MAR11810)
   arginine [extracellular] + N1-acetylspermidine [cytosol] => arginine [cytosol] + N1-acetylspermidine [extracellular]
   Genes: SLC7A6 and SLC3A2
   Evidence: PMID 18660501

520. Transport of Methionine by Y+Lat1 Or Y+Lat2 with Symporter of H (MAR07153)
   arginine [cytosol] + H+ [extracellular] + methionine [extracellular] => arginine [extracellular] + H+ [cytosol] + methionine [cytosol]
   Genes: (SLC7A6 and SLC3A2) or (SLC7A7 and SLC3A2)
   Evidence: PMID 11546643, 18195088

521. MAR05073
   methionine [cytosol] => methionine [extracellular]
   Genes: (SLC7A8 and SLC3A2) or SLC7A2 or SLC7A5 or SLC36A1 or SLC7A1 or SLC43A1 or SLC7A7 or SLC7A3 or SLC43A2
   Evidence: PMID 12930836, 16288981, 911815, 10049700, 10574970, 11389679, 11557028, 11564694, 12824232, 14574404 Closed in the default model.

522. MAR05324
   methionine [extracellular] + Na+ [extracellular] => methionine [cytosol] + Na+ [cytosol]
   Genes: SLC6A15 or SLC38A1 or SLC38A2 or SLC38A4 or SLC6A19 or SLC22A5 or SLC6A14
   Evidence: PMID 12845534 Closed in the default model.

523. MAR05461
   glycine [cytosol] + methionine [extracellular] <=> glycine [extracellular] + methionine [cytosol]
   Genes: SLC7A5
   Evidence: PMID 14770309, 14770310

524. MAR05076
   glycine [extracellular] => glycine [cytosol]
   Genes: (SLC7A8 and SLC3A2) or SLC7A2 or SLC7A5 or SLC36A1 or SLC7A10 or SLC7A1 or SLC43A1 or SLC7A7 or SLC6A18 or SLC7A3 or SLC43A2
   Evidence: PMID 12930836, 16288981, 911815, 10049700, 10574970, 11389679, 11557028, 11564694, 12824232, 14574404 Closed in the default model.

525. MAR05459
   glutamine [cytosol] + glycine [extracellular] <=> glutamine [extracellular] + glycine [cytosol]
   Genes: SLC7A5
   Evidence: PMID 14770309, 14770310

526. MAR05308
   glutamine [extracellular] + Na+ [extracellular] => glutamine [cytosol] + Na+ [cytosol]
   Genes: SLC6A15 or SLC1A5 or SLC38A1 or SLC38A2 or SLC38A4 or SLC6A19 or SLC6A14
   Evidence: PMID 12845534, 10823827, 11452978, 15632147 Closed in the default model.

527. MAR05078
   glutamine [cytosol] => glutamine [extracellular]
   Genes: (SLC7A8 and SLC3A2) or SLC7A2 or SLC7A5 or SLC36A1 or SLC7A1 or SLC43A1 or SLC7A7 or SLC7A3 or SLC43A2
   Evidence: PMID 12930836, 16288981, 911815, 10049700, 10574970, 11389679, 11557028, 11564694, 12824232, 14574404 Closed in the default model.

528. MAR05310
   glutamine [extracellular] + H+ [cytosol] + 2 Na+ [extracellular] => glutamine [cytosol] + H+ [extracellular] + 2 Na+ [cytosol]
   Genes: SLC38A5 or SLC38A3 Closed in the default model.

529. MAR05487
   glutamine [cytosol] + serine [extracellular] => glutamine [extracellular] + serine [cytosol]
   Genes: SLC7A5 or SLC7A10 or SLC3A2
   Evidence: PMID 14770309, 14770310 Closed in the default model.

530. MAR05488
   glutamine [cytosol] + methionine [extracellular] <=> glutamine [extracellular] + methionine [cytosol]
   Genes: SLC7A5
   Evidence: PMID 14770309, 14770310

531. MAR05489
   glutamine [cytosol] + tryptophan [extracellular] <=> glutamine [extracellular] + tryptophan [cytosol]
   Genes: SLC7A5
   Evidence: PMID 14770309, 14770310

532. MAR05490
   glutamine [cytosol] + phenylalanine [extracellular] <=> glutamine [extracellular] + phenylalanine [cytosol]
   Genes: SLC7A5
   Evidence: PMID 14770309, 14770310

533. MAR05491
   glutamine [cytosol] + tyrosine [extracellular] <=> glutamine [extracellular] + tyrosine [cytosol]
   Genes: SLC7A5
   Evidence: PMID 14770309, 14770310

534. MAR05492
   cysteine [cytosol] + glutamine [extracellular] <=> cysteine [extracellular] + glutamine [cytosol]
   Genes: (SLC7A10 and SLC3A2) or (SLC7A5 and SLC3A2)
   Evidence: PMID 14770309, 14770310

535. MAR05084
   cysteine [extracellular] => cysteine [cytosol]
   Genes: (SLC7A8 and SLC3A2) or SLC7A2 or SLC7A5 or SLC36A1 or SLC7A10 or SLC7A1 or SLC43A1 or SLC7A7 or SLC7A3 or SLC43A2
   Evidence: PMID 12930836, 16288981, 911815, 10049700, 10574970, 11389679, 11557028, 11564694, 12824232, 14574404 Closed in the default model.

536. MAR05465
   cysteine [cytosol] + glycine [extracellular] <=> cysteine [extracellular] + glycine [cytosol]
   Genes: (SLC7A8 and SLC3A2) or SLC7A5
   Evidence: PMID 14770309, 14770310

537. MAR05504
   cysteine [cytosol] + serine [extracellular] <=> cysteine [extracellular] + serine [cytosol]
   Genes: SLC7A5
   Evidence: PMID 14770309, 14770310

538. MAR05515
   cysteine [cytosol] + methionine [extracellular] <=> cysteine [extracellular] + methionine [cytosol]
   Genes: SLC7A5
   Evidence: PMID 14770309, 14770310

539. MAR05525
   cysteine [cytosol] + tryptophan [extracellular] <=> cysteine [extracellular] + tryptophan [cytosol]
   Genes: SLC7A5
   Evidence: PMID 14770309, 14770310

540. MAR05542
   cysteine [cytosol] + tyrosine [extracellular] <=> cysteine [extracellular] + tyrosine [cytosol]
   Genes: SLC7A5
   Evidence: PMID 14770309, 14770310

541. MAR05550
   cysteine [extracellular] + leucine [cytosol] => cysteine [cytosol] + leucine [extracellular]
   Genes: SLC7A9 and SLC3A1
   Evidence: PMID 14770309, 14770310 Closed in the default model.

542. MAR05534
   cysteine [cytosol] + phenylalanine [extracellular] => cysteine [extracellular] + phenylalanine [cytosol]
   Genes: SLC7A5 or ABCA1
   Evidence: PMID 14770309, 14770310 Closed in the default model.

543. MAR05551
   cysteine [cytosol] + proline [extracellular] <=> cysteine [extracellular] + proline [cytosol]
   Genes: SLC7A5
   Evidence: PMID 14770309, 14770310

544. MAR05552
   asparagine [cytosol] + cysteine [extracellular] <=> asparagine [extracellular] + cysteine [cytosol]
   Genes: SLC7A5
   Evidence: PMID 14770309, 14770310

545. MAR05088
   asparagine [extracellular] => asparagine [cytosol]
   Genes: (SLC7A8 and SLC3A2) or SLC7A2 or SLC7A5 or SLC36A1 or SLC7A1 or SLC43A1 or SLC7A7 or SLC7A3 or SLC43A2
   Evidence: PMID 12930836, 16288981, 911815, 10049700, 10574970, 11389679, 11557028, 11564694, 12824232, 14574404 Closed in the default model.

546. MAR05468
   asparagine [cytosol] + glycine [extracellular] <=> asparagine [extracellular] + glycine [cytosol]
   Genes: SLC7A5
   Evidence: PMID 14770309, 14770310

547. MAR05311
   asparagine [extracellular] + Na+ [extracellular] => asparagine [cytosol] + Na+ [cytosol]
   Genes: SLC6A15 or SLC38A1 or SLC38A2 or SLC38A4 or SLC6A14
   Evidence: PMID 12845534, 10823827, 11452978, 15632147 Closed in the default model.

548. MAR05495
   asparagine [cytosol] + glutamine [extracellular] <=> asparagine [extracellular] + glutamine [cytosol]
   Genes: SLC7A5
   Evidence: PMID 14770309, 14770310

549. MAR05313
   asparagine [extracellular] + H+ [cytosol] + 2 Na+ [extracellular] => asparagine [cytosol] + H+ [extracellular] + 2 Na+ [cytosol]
   Genes: SLC38A5 or SLC38A3 Closed in the default model.

550. MAR05507
   asparagine [cytosol] + serine [extracellular] <=> asparagine [extracellular] + serine [cytosol]
   Genes: SLC7A5
   Evidence: PMID 14770309, 14770310

551. MAR05518
   asparagine [cytosol] + methionine [extracellular] <=> asparagine [extracellular] + methionine [cytosol]
   Genes: SLC7A5
   Evidence: PMID 14770309, 14770310

552. MAR05545
   asparagine [cytosol] + tyrosine [extracellular] <=> asparagine [extracellular] + tyrosine [cytosol]
   Genes: SLC7A5
   Evidence: PMID 14770309, 14770310

553. MAR05558
   asparagine [cytosol] + leucine [extracellular] <=> asparagine [extracellular] + leucine [cytosol]
   Genes: SLC7A5
   Evidence: PMID 14770309, 14770310

554. MAR05563
   asparagine [cytosol] + proline [extracellular] <=> asparagine [extracellular] + proline [cytosol]
   Genes: SLC7A5
   Evidence: PMID 14770309, 14770310

555. MAR05568
   asparagine [cytosol] + valine [extracellular] <=> asparagine [extracellular] + valine [cytosol]
   Genes: SLC7A5
   Evidence: PMID 14770309, 14770310

556. MAR05569
   asparagine [cytosol] + threonine [extracellular] <=> asparagine [extracellular] + threonine [cytosol]
   Genes: SLC7A5
   Evidence: PMID 14770309, 14770310

557. MAR05570
   asparagine [cytosol] + homoserine [extracellular] <=> asparagine [extracellular] + homoserine [cytosol]
   Genes: SLC7A5
   Evidence: PMID 14770309, 14770310

558. MAR05571
   asparagine [cytosol] + isoleucine [extracellular] <=> asparagine [extracellular] + isoleucine [cytosol]
   Genes: SLC7A5
   Evidence: PMID 14770309, 14770310

559. MAR05752
   asparagine [extracellular] + glycine [cytosol] + Na+ [extracellular] => asparagine [cytosol] + glycine [extracellular] + Na+ [cytosol]
   Genes: SLC7A6
   Evidence: PMID 14770309, 14770310

560. MAR05528
   asparagine [cytosol] + tryptophan [extracellular] => asparagine [extracellular] + tryptophan [cytosol]
   Genes: SLC7A5 or ABCA1
   Evidence: PMID 14770309, 14770310 Closed in the default model.

561. MAR05754
   asparagine [extracellular] + glutamine [cytosol] + Na+ [extracellular] => asparagine [cytosol] + glutamine [extracellular] + Na+ [cytosol]
   Genes: SLC7A6 or SLC1A5
   Evidence: PMID 14770309, 14770310

562. MAR05537
   asparagine [cytosol] + phenylalanine [extracellular] => asparagine [extracellular] + phenylalanine [cytosol]
   Genes: SLC7A5 or ABCA1
   Evidence: PMID 14770309, 14770310 Closed in the default model.

563. MAR05755
   asparagine [extracellular] + Na+ [extracellular] + serine [cytosol] => asparagine [cytosol] + Na+ [cytosol] + serine [extracellular]
   Genes: SLC7A6 or SLC1A5
   Evidence: PMID 14770309, 14770310

564. MAR05597
   asparagine [cytosol] + glycine [extracellular] + Na+ [extracellular] => asparagine [extracellular] + glycine [cytosol] + Na+ [cytosol]
   Genes: SLC7A6 or SLC7A5
   Evidence: PMID 14770309, 14770310

565. MAR05756
   asparagine [extracellular] + methionine [cytosol] + Na+ [extracellular] => asparagine [cytosol] + methionine [extracellular] + Na+ [cytosol]
   Genes: SLC7A6
   Evidence: PMID 14770309, 14770310

566. MAR05627
   asparagine [cytosol] + glutamine [extracellular] + Na+ [extracellular] => asparagine [extracellular] + glutamine [cytosol] + Na+ [cytosol]
   Genes: SLC7A6 or SLC1A5
   Evidence: PMID 14770309, 14770310

567. MAR05757
   asparagine [extracellular] + Na+ [extracellular] + tryptophan [cytosol] => asparagine [cytosol] + Na+ [cytosol] + tryptophan [extracellular]
   Genes: SLC7A6
   Evidence: PMID 14770309, 14770310

568. MAR05642
   asparagine [cytosol] + Na+ [extracellular] + serine [extracellular] => asparagine [extracellular] + Na+ [cytosol] + serine [cytosol]
   Genes: SLC7A6 or SLC1A5
   Evidence: PMID 14770309, 14770310

569. MAR05758
   asparagine [extracellular] + Na+ [extracellular] + phenylalanine [cytosol] => asparagine [cytosol] + Na+ [cytosol] + phenylalanine [extracellular]
   Genes: SLC7A6
   Evidence: PMID 14770309, 14770310

570. MAR05657
   asparagine [cytosol] + methionine [extracellular] + Na+ [extracellular] => asparagine [extracellular] + methionine [cytosol] + Na+ [cytosol]
   Genes: SLC7A6 or SLC7A5
   Evidence: PMID 14770309, 14770310

571. MAR05759
   asparagine [extracellular] + Na+ [extracellular] + tyrosine [cytosol] => asparagine [cytosol] + Na+ [cytosol] + tyrosine [extracellular]
   Genes: SLC7A6
   Evidence: PMID 14770309, 14770310

572. MAR05672
   asparagine [cytosol] + Na+ [extracellular] + tryptophan [extracellular] => asparagine [extracellular] + Na+ [cytosol] + tryptophan [cytosol]
   Genes: SLC7A6 or SLC7A5
   Evidence: PMID 14770309, 14770310

573. MAR05760
   asparagine [extracellular] + cysteine [cytosol] + Na+ [extracellular] => asparagine [cytosol] + cysteine [extracellular] + Na+ [cytosol]
   Genes: SLC7A6 or SLC1A5
   Evidence: PMID 14770309, 14770310

574. MAR05687
   asparagine [cytosol] + Na+ [extracellular] + phenylalanine [extracellular] => asparagine [extracellular] + Na+ [cytosol] + phenylalanine [cytosol]
   Genes: SLC7A6
   Evidence: PMID 14770309, 14770310

575. MAR05761
   asparagine [extracellular] + leucine [cytosol] + Na+ [extracellular] => asparagine [cytosol] + leucine [extracellular] + Na+ [cytosol]
   Genes: SLC7A6
   Evidence: PMID 14770309, 14770310

576. MAR05702
   asparagine [cytosol] + Na+ [extracellular] + tyrosine [extracellular] => asparagine [extracellular] + Na+ [cytosol] + tyrosine [cytosol]
   Genes: SLC7A6
   Evidence: PMID 14770309, 14770310

577. MAR05762
   asparagine [extracellular] + Na+ [extracellular] + proline [cytosol] => asparagine [cytosol] + Na+ [cytosol] + proline [extracellular]
   Genes: SLC7A6
   Evidence: PMID 14770309, 14770310

578. MAR05717
   asparagine [cytosol] + cysteine [extracellular] + Na+ [extracellular] => asparagine [extracellular] + cysteine [cytosol] + Na+ [cytosol]
   Genes: SLC7A6 or SLC1A5 or SLC1A4
   Evidence: PMID 14770309, 14770310

579. MAR05763
   asparagine [extracellular] + Na+ [extracellular] + valine [cytosol] => asparagine [cytosol] + Na+ [cytosol] + valine [extracellular]
   Genes: SLC7A6
   Evidence: PMID 14770309, 14770310

580. MAR05732
   asparagine [cytosol] + leucine [extracellular] + Na+ [extracellular] => asparagine [extracellular] + leucine [cytosol] + Na+ [cytosol]
   Genes: SLC7A6
   Evidence: PMID 14770309, 14770310

581. MAR05764
   asparagine [extracellular] + Na+ [extracellular] + threonine [cytosol] => asparagine [cytosol] + Na+ [cytosol] + threonine [extracellular]
   Genes: SLC7A6 or SLC1A5
   Evidence: PMID 14770309, 14770310

582. MAR05747
   asparagine [cytosol] + Na+ [extracellular] + proline [extracellular] => asparagine [extracellular] + Na+ [cytosol] + proline [cytosol]
   Genes: SLC7A6
   Evidence: PMID 14770309, 14770310

583. MAR05765
   asparagine [extracellular] + homoserine [cytosol] + Na+ [extracellular] => asparagine [cytosol] + homoserine [extracellular] + Na+ [cytosol]
   Genes: SLC7A6
   Evidence: PMID 14770309, 14770310

584. MAR05778
   asparagine [cytosol] + Na+ [extracellular] + valine [extracellular] => asparagine [extracellular] + Na+ [cytosol] + valine [cytosol]
   Genes: SLC7A6
   Evidence: PMID 14770309, 14770310

585. MAR05766
   asparagine [extracellular] + isoleucine [cytosol] + Na+ [extracellular] => asparagine [cytosol] + isoleucine [extracellular] + Na+ [cytosol]
   Genes: SLC7A6
   Evidence: PMID 14770309, 14770310

586. MAR05793
   asparagine [cytosol] + Na+ [extracellular] + threonine [extracellular] => asparagine [extracellular] + Na+ [cytosol] + threonine [cytosol]
   Genes: SLC7A6 or SLC1A5
   Evidence: PMID 14770309, 14770310

587. MAR05882
   asparagine [extracellular] + lysine [cytosol] + Na+ [extracellular] => asparagine [cytosol] + lysine [extracellular] + Na+ [cytosol]
   Genes: SLC7A6
   Evidence: PMID 14770309, 14770310

588. MAR05808
   asparagine [cytosol] + homoserine [extracellular] + Na+ [extracellular] => asparagine [extracellular] + homoserine [cytosol] + Na+ [cytosol]
   Genes: SLC7A6
   Evidence: PMID 14770309, 14770310

589. MAR05884
   asparagine [extracellular] + Na+ [extracellular] + ornithine [cytosol] => asparagine [cytosol] + Na+ [cytosol] + ornithine [extracellular]
   Genes: SLC7A6
   Evidence: PMID 14770309, 14770310

590. MAR05823
   asparagine [cytosol] + isoleucine [extracellular] + Na+ [extracellular] => asparagine [extracellular] + isoleucine [cytosol] + Na+ [cytosol]
   Genes: SLC7A6
   Evidence: PMID 14770309, 14770310

591. MAR05885
   asparagine [extracellular] + histidine [cytosol] + Na+ [extracellular] => asparagine [cytosol] + histidine [extracellular] + Na+ [cytosol]
   Genes: SLC7A6
   Evidence: PMID 14770309, 14770310

592. MAR05918
   asparagine [cytosol] + lysine [extracellular] => asparagine [extracellular] + lysine [cytosol]
   Genes: SLC7A9 and SLC7A6 and SLC3A1
   Evidence: PMID 14770309, 14770310 Closed in the default model.

593. MAR05886
   asparagine [extracellular] + citrulline [cytosol] + Na+ [extracellular] => asparagine [cytosol] + citrulline [extracellular] + Na+ [cytosol]
   Genes: SLC7A6
   Evidence: PMID 14770309, 14770310

594. MAR05950
   asparagine [cytosol] + ornithine [extracellular] => asparagine [extracellular] + ornithine [cytosol]
   Genes: SLC7A9 and SLC7A6 and SLC3A1
   Evidence: PMID 14770309, 14770310 Closed in the default model.

595. MAR06382
   asparagine [extracellular] + H+ [cytosol] + Na+ [extracellular] => asparagine [cytosol] + H+ [extracellular] + Na+ [cytosol]
   Genes: SLC38A5 or SLC38A1 or SLC38A2 or SLC38A4 or SLC6A14
   Evidence: PMID 12845534 Closed in the default model.

596. MAR05966
   asparagine [cytosol] + histidine [extracellular] => asparagine [extracellular] + histidine [cytosol]
   Genes: SLC7A9 and SLC7A6 and SLC3A1
   Evidence: PMID 14770309, 14770310 Closed in the default model.

597. Transport of L-Asparagine by Atb0 Transporter (MAR06865)
   asparagine [extracellular] + chloride [extracellular] + 2 Na+ [extracellular] => asparagine [cytosol] + chloride [cytosol] + 2 Na+ [cytosol]
   Genes: SLC6A14
   Evidence: PMID 18195088 Closed in the default model.

598. MAR05982
   asparagine [cytosol] + citrulline [extracellular] => asparagine [extracellular] + citrulline [cytosol]
   Genes: SLC7A9 and SLC7A6 and SLC3A1
   Evidence: PMID 14770309, 14770310 Closed in the default model.

599. Asparagine Transport by B0At3 (MAR09872)
   asparagine [extracellular] + chloride [extracellular] + Na+ [extracellular] => asparagine [cytosol] + chloride [cytosol] + Na+ [cytosol]
   Genes: CLTRN and SLC6A18 Closed in the default model.

600. MAR05096
   asparagine [cytosol] => asparagine [mitochondria]
   Evidence: PMID 11452978 Closed in the default model.

601. MAR04849
   citrulline [cytosol] => citrulline [extracellular]
   Genes: SLC7A2
   Evidence: PMID 14770310, 11004451, 15465786, 16082501, 17466261, 7718542, 10049700, 10072483, 10391915, 10574970, 11311135, 11389679, 11557028, 11564694, 11742812, 11827462, 12117417, 12824232, 14574404, 7690540, 9751058, 9759917, 12883891, 16288981, 1904693, 4424190, 6432599, 9868191 Closed in the default model.

602. MAR04995
   citrulline [extracellular] + H+ [extracellular] + ornithine [cytosol] => citrulline [cytosol] + H+ [cytosol] + ornithine [extracellular]
   Evidence: PMID 14770309, 14770310 Closed in the default model.

603. MAR05581
   citrulline [cytosol] + lysine [extracellular] <=> citrulline [extracellular] + lysine [cytosol]
   Genes: SLC7A6 or SLC7A5
   Evidence: PMID 14770309, 14770310

604. MAR05586
   citrulline [cytosol] + histidine [extracellular] <=> citrulline [extracellular] + histidine [cytosol]
   Genes: SLC7A6 or SLC7A5
   Evidence: PMID 14770309, 14770310

605. MAR05971
   citrulline [extracellular] + glycine [cytosol] => citrulline [cytosol] + glycine [extracellular]
   Genes: SLC7A9 and SLC7A6 and SLC3A1
   Evidence: PMID 14770309, 14770310 Closed in the default model.

606. MAR05831
   citrulline [cytosol] + glycine [extracellular] + Na+ [extracellular] => citrulline [extracellular] + glycine [cytosol] + Na+ [cytosol]
   Genes: SLC7A6
   Evidence: PMID 14770309, 14770310

607. MAR05973
   citrulline [extracellular] + glutamine [cytosol] => citrulline [cytosol] + glutamine [extracellular]
   Genes: SLC7A9 and SLC7A6 and SLC3A1
   Evidence: PMID 14770309, 14770310 Closed in the default model.

608. MAR05841
   citrulline [cytosol] + glutamine [extracellular] + Na+ [extracellular] => citrulline [extracellular] + glutamine [cytosol] + Na+ [cytosol]
   Genes: SLC7A6
   Evidence: PMID 14770309, 14770310

609. MAR05974
   citrulline [extracellular] + serine [cytosol] => citrulline [cytosol] + serine [extracellular]
   Genes: SLC7A9 and SLC7A6 and SLC3A1
   Evidence: PMID 14770309, 14770310 Closed in the default model.

610. MAR05846
   citrulline [cytosol] + Na+ [extracellular] + serine [extracellular] => citrulline [extracellular] + Na+ [cytosol] + serine [cytosol]
   Genes: SLC7A6
   Evidence: PMID 14770309, 14770310

611. MAR05975
   citrulline [extracellular] + methionine [cytosol] => citrulline [cytosol] + methionine [extracellular]
   Genes: SLC7A9 and SLC7A6 and SLC3A1
   Evidence: PMID 14770309, 14770310 Closed in the default model.

612. MAR05851
   citrulline [cytosol] + methionine [extracellular] + Na+ [extracellular] => citrulline [extracellular] + methionine [cytosol] + Na+ [cytosol]
   Genes: SLC7A6
   Evidence: PMID 14770309, 14770310

613. MAR05976
   citrulline [extracellular] + tryptophan [cytosol] => citrulline [cytosol] + tryptophan [extracellular]
   Genes: SLC7A9 and SLC7A6 and SLC3A1
   Evidence: PMID 14770309, 14770310 Closed in the default model.

614. MAR05856
   citrulline [cytosol] + Na+ [extracellular] + tryptophan [extracellular] => citrulline [extracellular] + Na+ [cytosol] + tryptophan [cytosol]
   Genes: SLC7A6
   Evidence: PMID 14770309, 14770310

615. MAR05977
   citrulline [extracellular] + phenylalanine [cytosol] => citrulline [cytosol] + phenylalanine [extracellular]
   Genes: SLC7A9 and SLC7A6 and SLC3A1
   Evidence: PMID 14770309, 14770310 Closed in the default model.

616. MAR05861
   citrulline [cytosol] + Na+ [extracellular] + phenylalanine [extracellular] => citrulline [extracellular] + Na+ [cytosol] + phenylalanine [cytosol]
   Genes: SLC7A6
   Evidence: PMID 14770309, 14770310

617. MAR05978
   citrulline [extracellular] + tyrosine [cytosol] => citrulline [cytosol] + tyrosine [extracellular]
   Genes: SLC7A9 and SLC7A6 and SLC3A1
   Evidence: PMID 14770309, 14770310 Closed in the default model.

618. MAR05866
   citrulline [cytosol] + Na+ [extracellular] + tyrosine [extracellular] => citrulline [extracellular] + Na+ [cytosol] + tyrosine [cytosol]
   Genes: SLC7A6
   Evidence: PMID 14770309, 14770310

619. MAR05979
   citrulline [extracellular] + cysteine [cytosol] => citrulline [cytosol] + cysteine [extracellular]
   Genes: SLC7A9 and SLC7A6 and SLC3A1
   Evidence: PMID 14770309, 14770310 Closed in the default model.

620. MAR05871
   citrulline [cytosol] + cysteine [extracellular] + Na+ [extracellular] => citrulline [extracellular] + cysteine [cytosol] + Na+ [cytosol]
   Genes: SLC7A6
   Evidence: PMID 14770309, 14770310

621. MAR05980
   citrulline [extracellular] + leucine [cytosol] => citrulline [cytosol] + leucine [extracellular]
   Genes: SLC7A9 and SLC7A6 and SLC3A1
   Evidence: PMID 14770309, 14770310 Closed in the default model.

622. MAR05876
   citrulline [cytosol] + leucine [extracellular] + Na+ [extracellular] => citrulline [extracellular] + leucine [cytosol] + Na+ [cytosol]
   Genes: SLC7A6
   Evidence: PMID 14770309, 14770310

623. MAR05981
   citrulline [extracellular] + proline [cytosol] => citrulline [cytosol] + proline [extracellular]
   Genes: SLC7A9 and SLC7A6 and SLC3A1
   Evidence: PMID 14770309, 14770310 Closed in the default model.

624. MAR05881
   citrulline [cytosol] + Na+ [extracellular] + proline [extracellular] => citrulline [extracellular] + Na+ [cytosol] + proline [cytosol]
   Genes: SLC7A6
   Evidence: PMID 14770309, 14770310

625. MAR05983
   citrulline [extracellular] + valine [cytosol] => citrulline [cytosol] + valine [extracellular]
   Genes: SLC7A9 and SLC7A6 and SLC3A1
   Evidence: PMID 14770309, 14770310 Closed in the default model.

626. MAR05891
   citrulline [cytosol] + Na+ [extracellular] + valine [extracellular] => citrulline [extracellular] + Na+ [cytosol] + valine [cytosol]
   Genes: SLC7A6
   Evidence: PMID 14770309, 14770310

627. MAR05984
   citrulline [extracellular] + threonine [cytosol] => citrulline [cytosol] + threonine [extracellular]
   Genes: SLC7A9 and SLC7A6 and SLC3A1
   Evidence: PMID 14770309, 14770310 Closed in the default model.

628. MAR05896
   citrulline [cytosol] + Na+ [extracellular] + threonine [extracellular] => citrulline [extracellular] + Na+ [cytosol] + threonine [cytosol]
   Genes: SLC7A6
   Evidence: PMID 14770309, 14770310

629. MAR05985
   citrulline [extracellular] + homoserine [cytosol] => citrulline [cytosol] + homoserine [extracellular]
   Genes: SLC7A9 and SLC7A6 and SLC3A1
   Evidence: PMID 14770309, 14770310 Closed in the default model.

630. MAR05901
   citrulline [cytosol] + homoserine [extracellular] + Na+ [extracellular] => citrulline [extracellular] + homoserine [cytosol] + Na+ [cytosol]
   Genes: SLC7A6
   Evidence: PMID 14770309, 14770310

631. MAR05986
   citrulline [extracellular] + isoleucine [cytosol] => citrulline [cytosol] + isoleucine [extracellular]
   Genes: SLC7A9 and SLC7A6 and SLC3A1
   Evidence: PMID 14770309, 14770310 Closed in the default model.

632. MAR05906
   citrulline [cytosol] + isoleucine [extracellular] + Na+ [extracellular] => citrulline [extracellular] + isoleucine [cytosol] + Na+ [cytosol]
   Genes: SLC7A6
   Evidence: PMID 14770309, 14770310

633. MAR05092
   isoleucine [cytosol] => isoleucine [extracellular]
   Genes: (SLC7A8 and SLC3A2) or SLC7A2 or SLC7A5 or SLC36A1 or SLC7A1 or SLC43A1 or SLC7A7 or SLC7A3 or SLC43A2
   Evidence: PMID 12930836, 16288981, 911815, 10049700, 10574970, 11389679, 11557028, 11564694, 12824232, 14574404 Closed in the default model.

634. MAR05316
   isoleucine [extracellular] + Na+ [extracellular] => isoleucine [cytosol] + Na+ [cytosol]
   Genes: SLC6A15 or SLC6A19 or SLC6A14
   Evidence: PMID 12930836, 17322374 Closed in the default model.

635. MAR05472
   glycine [cytosol] + isoleucine [extracellular] <=> glycine [extracellular] + isoleucine [cytosol]
   Genes: SLC7A5
   Evidence: PMID 14770309, 14770310

636. MAR05320
   glycine [extracellular] + Na+ [extracellular] => glycine [cytosol] + Na+ [cytosol]
   Genes: SLC38A1 or SLC38A2 or SLC38A4 or SLC6A19 or SLC6A14
   Evidence: PMID 12845534, 10823827, 11452978, 15632147 Closed in the default model.

637. MAR05460
   glycine [cytosol] + serine [extracellular] => glycine [extracellular] + serine [cytosol]
   Genes: SLC7A5 or SLC7A10 or SLC3A2
   Evidence: PMID 14770309, 14770310 Closed in the default model.

638. MAR05462
   glycine [cytosol] + tryptophan [extracellular] <=> glycine [extracellular] + tryptophan [cytosol]
   Genes: SLC7A5
   Evidence: PMID 14770309, 14770310

639. MAR05463
   glycine [cytosol] + phenylalanine [extracellular] <=> glycine [extracellular] + phenylalanine [cytosol]
   Genes: SLC7A5
   Evidence: PMID 14770309, 14770310

640. MAR05464
   glycine [cytosol] + tyrosine [extracellular] <=> glycine [extracellular] + tyrosine [cytosol]
   Genes: SLC7A5
   Evidence: PMID 14770309, 14770310

641. MAR05466
   glycine [cytosol] + leucine [extracellular] <=> glycine [extracellular] + leucine [cytosol]
   Genes: SLC7A5
   Evidence: PMID 14770309, 14770310

642. MAR05467
   glycine [cytosol] + proline [extracellular] <=> glycine [extracellular] + proline [cytosol]
   Genes: SLC7A5
   Evidence: PMID 14770309, 14770310

643. MAR05469
   glycine [cytosol] + valine [extracellular] <=> glycine [extracellular] + valine [cytosol]
   Genes: SLC7A5
   Evidence: PMID 14770309, 14770310

644. MAR05471
   glycine [cytosol] + homoserine [extracellular] <=> glycine [extracellular] + homoserine [cytosol]
   Genes: SLC7A5
   Evidence: PMID 14770309, 14770310

645. MAR05588
   glutamine [cytosol] + glycine [extracellular] + Na+ [extracellular] => glutamine [extracellular] + glycine [cytosol] + Na+ [cytosol]
   Genes: SLC7A6 or SLC7A5
   Evidence: PMID 14770309, 14770310

646. MAR05493
   glutamine [cytosol] + leucine [extracellular] <=> glutamine [extracellular] + leucine [cytosol]
   Genes: SLC7A5
   Evidence: PMID 14770309, 14770310

647. MAR05494
   glutamine [cytosol] + proline [extracellular] <=> glutamine [extracellular] + proline [cytosol]
   Genes: SLC7A5
   Evidence: PMID 14770309, 14770310

648. MAR05496
   glutamine [cytosol] + valine [extracellular] <=> glutamine [extracellular] + valine [cytosol]
   Genes: SLC7A5
   Evidence: PMID 14770309, 14770310

649. MAR05498
   glutamine [cytosol] + homoserine [extracellular] <=> glutamine [extracellular] + homoserine [cytosol]
   Genes: SLC7A5
   Evidence: PMID 14770309, 14770310

650. MAR05499
   glutamine [cytosol] + isoleucine [extracellular] <=> glutamine [extracellular] + isoleucine [cytosol]
   Genes: SLC7A5
   Evidence: PMID 14770309, 14770310

651. MAR05617
   glutamine [extracellular] + glycine [cytosol] + Na+ [extracellular] => glutamine [cytosol] + glycine [extracellular] + Na+ [cytosol]
   Genes: SLC7A6 or SLC7A5
   Evidence: PMID 14770309, 14770310

652. MAR05497
   glutamine [cytosol] + threonine [extracellular] => glutamine [extracellular] + threonine [cytosol]
   Genes: SLC7A5 or SLC7A10 or SLC3A2
   Evidence: PMID 14770309, 14770310 Closed in the default model.

653. MAR05619
   glutamine [extracellular] + Na+ [extracellular] + serine [cytosol] => glutamine [cytosol] + Na+ [cytosol] + serine [extracellular]
   Genes: SLC7A6 or SLC1A5
   Evidence: PMID 14770309, 14770310

654. MAR05634
   glutamine [cytosol] + Na+ [extracellular] + serine [extracellular] => glutamine [extracellular] + Na+ [cytosol] + serine [cytosol]
   Genes: SLC7A6 or SLC1A5
   Evidence: PMID 14770309, 14770310

655. MAR05620
   glutamine [extracellular] + methionine [cytosol] + Na+ [extracellular] => glutamine [cytosol] + methionine [extracellular] + Na+ [cytosol]
   Genes: SLC7A6 or SLC7A5
   Evidence: PMID 14770309, 14770310

656. MAR05649
   glutamine [cytosol] + methionine [extracellular] + Na+ [extracellular] => glutamine [extracellular] + methionine [cytosol] + Na+ [cytosol]
   Genes: SLC7A6 or SLC7A5
   Evidence: PMID 14770309, 14770310

657. MAR05621
   glutamine [extracellular] + Na+ [extracellular] + tryptophan [cytosol] => glutamine [cytosol] + Na+ [cytosol] + tryptophan [extracellular]
   Genes: SLC7A6 or SLC7A5
   Evidence: PMID 14770309, 14770310

658. MAR05664
   glutamine [cytosol] + Na+ [extracellular] + tryptophan [extracellular] => glutamine [extracellular] + Na+ [cytosol] + tryptophan [cytosol]
   Genes: SLC7A6 or SLC7A5
   Evidence: PMID 14770309, 14770310

659. MAR05622
   glutamine [extracellular] + Na+ [extracellular] + phenylalanine [cytosol] => glutamine [cytosol] + Na+ [cytosol] + phenylalanine [extracellular]
   Genes: SLC7A6 or SLC7A5
   Evidence: PMID 14770309, 14770310

660. MAR05679
   glutamine [cytosol] + Na+ [extracellular] + phenylalanine [extracellular] => glutamine [extracellular] + Na+ [cytosol] + phenylalanine [cytosol]
   Genes: SLC7A6
   Evidence: PMID 14770309, 14770310

661. MAR05623
   glutamine [extracellular] + Na+ [extracellular] + tyrosine [cytosol] => glutamine [cytosol] + Na+ [cytosol] + tyrosine [extracellular]
   Genes: SLC7A6 or SLC7A5
   Evidence: PMID 14770309, 14770310

662. MAR05694
   glutamine [cytosol] + Na+ [extracellular] + tyrosine [extracellular] => glutamine [extracellular] + Na+ [cytosol] + tyrosine [cytosol]
   Genes: SLC7A6
   Evidence: PMID 14770309, 14770310

663. MAR05624
   cysteine [cytosol] + glutamine [extracellular] + Na+ [extracellular] => cysteine [extracellular] + glutamine [cytosol] + Na+ [cytosol]
   Genes: SLC7A6 or SLC1A5
   Evidence: PMID 14770309, 14770310

664. MAR05553
   cysteine [cytosol] + valine [extracellular] <=> cysteine [extracellular] + valine [cytosol]
   Genes: SLC7A5
   Evidence: PMID 14770309, 14770310

665. MAR05554
   cysteine [cytosol] + threonine [extracellular] <=> cysteine [extracellular] + threonine [cytosol]
   Genes: SLC7A5
   Evidence: PMID 14770309, 14770310

666. MAR05555
   cysteine [cytosol] + homoserine [extracellular] <=> cysteine [extracellular] + homoserine [cytosol]
   Genes: SLC7A5
   Evidence: PMID 14770309, 14770310

667. MAR05556
   cysteine [cytosol] + isoleucine [extracellular] <=> cysteine [extracellular] + isoleucine [cytosol]
   Genes: SLC7A5
   Evidence: PMID 14770309, 14770310

668. MAR05707
   cysteine [extracellular] + glycine [cytosol] + Na+ [extracellular] => cysteine [cytosol] + glycine [extracellular] + Na+ [cytosol]
   Genes: SLC7A6
   Evidence: PMID 14770309, 14770310

669. MAR05594
   cysteine [cytosol] + glycine [extracellular] + Na+ [extracellular] => cysteine [extracellular] + glycine [cytosol] + Na+ [cytosol]
   Genes: SLC7A6 or SLC7A5
   Evidence: PMID 14770309, 14770310

670. MAR05709
   cysteine [extracellular] + glutamine [cytosol] + Na+ [extracellular] => cysteine [cytosol] + glutamine [extracellular] + Na+ [cytosol]
   Genes: SLC7A6 or SLC1A5 or SLC1A4
   Evidence: PMID 14770309, 14770310

671. MAR05639
   cysteine [cytosol] + Na+ [extracellular] + serine [extracellular] => cysteine [extracellular] + Na+ [cytosol] + serine [cytosol]
   Genes: SLC7A6 or SLC1A5 or SLC1A4
   Evidence: PMID 14770309, 14770310

672. MAR05710
   cysteine [extracellular] + Na+ [extracellular] + serine [cytosol] => cysteine [cytosol] + Na+ [cytosol] + serine [extracellular]
   Genes: SLC7A6 or SLC1A5 or SLC1A4
   Evidence: PMID 14770309, 14770310

673. MAR05654
   cysteine [cytosol] + methionine [extracellular] + Na+ [extracellular] => cysteine [extracellular] + methionine [cytosol] + Na+ [cytosol]
   Genes: SLC7A6 or SLC7A5
   Evidence: PMID 14770309, 14770310

674. MAR05711
   cysteine [extracellular] + methionine [cytosol] + Na+ [extracellular] => cysteine [cytosol] + methionine [extracellular] + Na+ [cytosol]
   Genes: SLC7A6
   Evidence: PMID 14770309, 14770310

675. MAR05669
   cysteine [cytosol] + Na+ [extracellular] + tryptophan [extracellular] => cysteine [extracellular] + Na+ [cytosol] + tryptophan [cytosol]
   Genes: SLC7A6 or SLC7A5
   Evidence: PMID 14770309, 14770310

676. MAR05712
   cysteine [extracellular] + Na+ [extracellular] + tryptophan [cytosol] => cysteine [cytosol] + Na+ [cytosol] + tryptophan [extracellular]
   Genes: SLC7A6
   Evidence: PMID 14770309, 14770310